Organism: Escherichia coli
Category: Metabolite Pathway / Metabolic

Reactions
1. Dihydroxyacetone phosphate + Hydrogen Ion + NADPH => NADP + Glycerol 3-phosphate; catalyst: glycerol-3-phosphate dehydrogenase (aerobic) (gpsA); EC 1.1.1.94
2. Acyl carrier protein (acpP) + Glycerol 3-phosphate => Acyl carrier protein (acpP) + LPA(18:1(9Z)/0:0); catalyst: Glycerol-3-phosphate acyltransferase (plsB)
3. LPA(18:1(9Z)/0:0) + Stearoyl-CoA => Coenzyme A + DG(19:1(9Z)/18:1(9Z)/0:0); catalyst: 1-acyl-sn-glycerol-3-phosphate acyltransferase (plsC)
4. Acyl carrier protein (acpP) + LPA(18:1(9Z)/0:0) => Acyl carrier protein (acpP) + DG(19:1(9Z)/18:1(9Z)/0:0); catalyst: 1-acyl-sn-glycerol-3-phosphate acyltransferase (plsC)
5. Octadecenoyl-CoA (N-C18:1CoA) + Glycerol 3-phosphate => Coenzyme A + LPA(18:1(9Z)/0:0); catalyst: Glycerol-3-phosphate acyltransferase (plsB)
6. CDP-DG(19:1(9Z)/18:1(9Z)) + Glycerol 3-phosphate => Cytidine monophosphate + Hydrogen Ion + PGP(18:1(9Z)/18:1(9Z)); catalyst: CDP-diacylglycerol--glycerol-3-phosphate 3-phosphatidyltransferase (pgsA)
7. Water + PGP(15:0/17:0cycw7c) => Phosphate + PG(15:0/17:0cycw7c); catalyst: phosphatidylglycerophosphatase (pgpB, pgpA); EC 3.1.3.27
8. CDP-DG(19:1(9Z)/18:1(9Z)) + L-Serine => Cytidine monophosphate + Hydrogen Ion + PS(19:iso/18:1(9Z)); catalyst: CDP-diacylglycerol--serine O-phosphatidyltransferase (pssA)
9. Hydrogen Ion + PS(15:0/19:iso) => Carbon dioxide + PE(15:0/18:1(9Z)); catalyst: Phosphatidylserine decarboxylase proenzyme (psd)
10. PE(15:0/18:1(9Z)) + PG(15:0/17:0cycw7c) => Ethanolamine + CL(15:0cyclo/18:1(9Z)/17:0cycw7c/15:0cyclo); catalyst: cardiolipin synthase c (clsC)
11. Cytidine triphosphate + Hydrogen Ion + DG(17:0cycw7c/15:0cyclo/0:0) => CDP-DG(17:0cycw7c/15:0cyclo) + Pyrophosphate; catalyst: Phosphatidate cytidylyltransferase (cdsA)

Linked pathways
glycolysis and pyruvate dehydrogenase (SMP00807)

Proteins
1-acyl-sn-glycerol-3-phosphate acyltransferase (plsC, P26647); Glycerol-3-phosphate dehydrogenase [NAD(P)+] (gpsA, P0A6S7); Phosphatidylglycerophosphatase A (pgpA, P18200); CDP-diacylglycerol--serine O-phosphatidyltransferase (pssA, P23830); Acyl carrier protein (acpP, P0A6A8); Glycerol-3-phosphate acyltransferase (plsB, P0A7A7); CDP-diacylglycerol--glycerol-3-phosphate 3-phosphatidyltransferase (pgsA, P0ABF8); cardiolipin synthase c (clsC, P75919); Phosphatidate cytidylyltransferase (cdsA, P0ABG1); Phosphatidylserine decarboxylase proenzyme (psd, P0A8K1); Phosphatidylglycerophosphatase B (pgpB, P0A924)

Metabolites
CDP-DG(17:0cycw7c/15:0cyclo); CDP-DG(19:1(9Z)/18:1(9Z)); CL(15:0cyclo/18:1(9Z)/17:0cycw7c/15:0cyclo); Carbon dioxide; Coenzyme A; Cytidine monophosphate; Cytidine triphosphate; DG(17:0cycw7c/15:0cyclo/0:0); DG(19:1(9Z)/18:1(9Z)/0:0); Dihydroxyacetone phosphate; Ethanolamine; Glycerol 3-phosphate; Hydrogen Ion; L-Serine; LPA(18:1(9Z)/0:0); NADP; NADPH; Octadecenoyl-CoA (N-C18:1CoA); PE(15:0/18:1(9Z)); PG(15:0/17:0cycw7c); PGP(15:0/17:0cycw7c); PGP(18:1(9Z)/18:1(9Z)); PS(15:0/19:iso); PS(19:iso/18:1(9Z)); Phosphate; Pyrophosphate; Stearoyl-CoA; Water

Description
Phospholipids are membrane components in E. coli. The major phospholipids of E. coli are phosphatidylethanolamine, phosphatidylglycerol, and cardiolipin. All phospholipids contain sn-glycerol-3-phosphate esterified with fatty acids at the sn-1 and sn-2 positions. The reaction starts from a glycerone phosphate (dihydroxyacetone phosphate) produced in glycolysis. The glycerone phosphate is transformed into an sn-glycerol 3-phosphate (glycerol 3 phosphate) by NADPH-driven glycerol-3-phosphate dehydrogenase. sn-Glycerol 3-phosphate is transformed to a 1-acyl-sn-glycerol 3-phosphate (lysophosphatidic acid). This can be achieved by an sn-glycerol-3-phosphate acyltransferase that interacts either with a long-chain acyl-CoA or with an acyl-[acp]. The 1-acyl-sn-glycerol 3-phosphate is transformed into a 1,2-diacyl-sn-glycerol 3-phosphate (phosphatidic acid) through a 1-acylglycerol-3-phosphate O-acyltransferase. This compound is then converted into a CPD-diacylglycerol through a CTP phosphatidate cytididyltransferase. CPD-diacylglycerol can be transformed either into an L-1-phosphatidylserine or an L-1-phosphatidylglycerol-phosphate through a phosphatidylserine synthase or a phosphatidylglycerophosphate synthase, respectively. The L-1-phosphatidylserine transforms into L-1-phosphatidylethanolamine through a phosphatidylserine decarboxylase. On the other hand, L-1-phosphatidylglycerol-phosphate gets transformed into an L-1-phosphatidyl-glycerol through a phosphatidylglycerophosphatase. These 2 products combine to produce a cardiolipin and an ethanolamine. The L-1 phosphatidyl-glycerol can also interact with cardiolipin synthase resulting in a glycerol and a cardiolipin.

References
PMID 26443744, PMID 8041620, PMID 9278503, PMID 16738553, PMID 10074094, PMID 6251087, PMID 6997313, PMID 1557036, PMID 2995358, PMID 2002065, PMID 9205837, PMID 3042771, PMID 7610040, PMID 3003065, PMID 8195097, PMID 9097040, PMID 2846511, PMID 8940025

Pathway: Phospholipid Biosynthesis CL(15:0cycw5/18:1(9Z)/17:0cycw7/15:0cycw5) (SMP0001185, PW001169)